A KEGG organism pathway
Organism: Vibrio cholerae O1 O395 (Prokaryotes > Bacteria > other Gammaproteobacteria > Vibrio) (part 8 of 8)
The steps and any description are KEGG's general ones. This genome's genes are matched to them by orthology.

Further reactions
* CDP-diacylglycerol <=> Phosphatidylglycerophosphate. CDP-diacylglycerol + sn-Glycerol 3-phosphate <=> CMP + Phosphatidylglycerophosphate (R01801, EC 2.7.8.5). Catalysed by CDP-diacylglycerol---glycerol-3-phosphate 3-phosphatidyltransferase: pgsA (VC0395_A0835).
* Phosphatidylglycerophosphate <=> Phosphatidylglycerol. Phosphatidylglycerophosphate + H2O <=> Phosphatidylglycerol + Orthophosphate (R02029, EC 3.1.3.27). Catalysed by phosphatidylglycerophosphatase A: pgpA (VC0395_A1855); phosphatidylglycerophosphatase B: VC0395_0099.
* Cardiolipin <=> Phosphatidylglycerol. 2 Phosphatidylglycerol <=> Cardiolipin + Glycerol (R07390, EC 2.7.8.-). Catalysed by cardiolipin synthase A/B: cls (VC0395_A1275).
* D-Glucose 6-phosphate <=> D-Fructose 6-phosphate (R00771, EC 5.3.1.9). Catalysed by glucose-6-phosphate isomerase: pgi.
* Lactosylceramide <=> Glucosylceramide. Lactosylceramide + H2O <=> Glucosylceramide + D-Galactose (R03355, EC 3.2.1.23). Catalysed by beta-galactosidase: lacZ.
* Lactosylceramide sulfate <=> Gangliotriaosylceramide-II3 sulfate. Gangliotriaosylceramide-II3 sulfate + H2O <=> Lactosylceramide sulfate + N-Acetyl-D-galactosamine (R12963, EC 3.2.1.52). Catalysed by hexosaminidase: chb-1, chb-2.
* Glutathione <=> Cys-Gly. Glutathione + H2O <=> Cys-Gly + L-Glutamate (R00494, EC 3.4.19.13). Catalysed by gamma-glutamyltranspeptidase / glutathione hydrolase: ggt (VC0395_A2574).
* Cys-Gly <=> Glycine + L-Cysteine. Cys-Gly + H2O <=> L-Cysteine + Glycine (R00899, EC 3.4.11.1, 3.4.11.2, 3.4.11.23, 3.4.13.-). Catalysed by leucyl aminopeptidase: pepA (VC0395_A2083); aminopeptidase N: pepN (VC0395_A1102); dipeptidase D: pepD (VC0395_A1869); PepB aminopeptidase: pepB (VC0395_A0284).
* Glutathione <=> (5-L-Glutamyl)-L-amino acid. Glutathione + L-Amino acid <=> Cys-Gly + (5-L-Glutamyl)-L-amino acid (R01262, EC 2.3.2.2). Catalysed by gamma-glutamyltranspeptidase / glutathione hydrolase: ggt.
* R-S-Glutathione <=> R-S-Cysteinylglycine. R-S-Glutathione + H2O <=> R-S-Cysteinylglycine + L-Glutamate (R03916, EC 2.3.2.2). Catalysed by gamma-glutamyltranspeptidase / glutathione hydrolase: ggt.
* R-S-Cysteinylglycine <=> S-Substituted L-cysteine. R-S-Cysteinylglycine + H2O <=> S-Substituted L-cysteine + Glycine (R04951, EC 3.4.11.1, 3.4.11.2, 3.4.11.23, 3.4.13.-). Catalysed by leucyl aminopeptidase: pepA; aminopeptidase N: pepN; dipeptidase D: pepD; PepB aminopeptidase: pepB.
* Glutathione disulfide <=> Glutathione. 2 Glutathione + NADP+ <=> Glutathione disulfide + NADPH + H+ (R00115, EC 1.8.1.7). Catalysed by glutathione reductase (NADPH): gor (VC0395_A2568).
* Glutathione disulfide <=> Glutathione. 2 Glutathione + ROOH <=> Glutathione disulfide + H2O + ROH (R12578, EC 1.11.1.27). Catalysed by glutathione-dependent peroxiredoxin: VC0395_A2214; glutaredoxin/glutathione-dependent peroxiredoxin: VC0395_A0966.
* 4-Hydroxy-2-oxoglutarate <=> Glyoxylate. 4-Hydroxy-2-oxoglutarate <=> Pyruvate + Glyoxylate (R00470, EC 4.1.3.42). Catalysed by 2-dehydro-3-deoxyphosphogluconate aldolase / (4S)-4-hydroxy-2-oxoglutarate aldolase: eda.
* L-Asparagine <=> L-Aspartate. L-Asparagine + H2O <=> L-Aspartate + Ammonia (R00485, EC 3.5.1.1). Catalysed by L-asparaginase: ansA (VC0395_A1580); L-asparaginase / beta-aspartyl-peptidase: VC0395_A2181.
* L-Asparagine <=> L-Aspartate. ATP + L-Aspartate + L-Glutamine + H2O <=> AMP + Diphosphate + L-Asparagine + L-Glutamate (R00578, EC 6.3.5.4). Catalysed by asparagine synthase (glutamine-hydrolysing): asnB (VC0395_A0512).
* ITP <=> IDP. ITP + H2O <=> IDP + Orthophosphate (R00719, EC 3.6.1.73). Catalysed by inosine/xanthosine triphosphatase: VC0395_A0232.
* ITP <=> IMP. ITP + H2O <=> IMP + Diphosphate (R00720, EC 3.6.1.66). Catalysed by XTP/dITP diphosphohydrolase: VC0395_A0008; nucleoside triphosphate diphosphatase: mazG.
* ITP <=> IDP. ATP + IDP <=> ADP + ITP (R00722, EC 2.7.4.6). Catalysed by nucleoside-diphosphate kinase: ndk.
* Ethanol <=> Acetaldehyde. Ethanol + NAD+ <=> Acetaldehyde + NADH + H+ (R00754, EC 1.1.1.1). Catalysed by acetaldehyde dehydrogenase / alcohol dehydrogenase: adhE.
* D-Ribose <=> D-Ribose 5-phosphate. ATP + D-Ribose <=> ADP + D-Ribose 5-phosphate (R01051, EC 2.7.1.15). Catalysed by ribokinase: rbsK (VC0395_0007).
* ADP-ribose <=> D-Ribose 5-phosphate. ADP-ribose + H2O <=> AMP + D-Ribose 5-phosphate (R01054, EC 3.6.1.13, 3.6.1.-). Catalysed by ADP-ribose diphosphatase: VC0395_0705, VC0395_A2012; ADP compounds hydrolase: VC0395_A2294.
* Butanal <=> Butanoyl-CoA. Butanal + CoA + NAD+ <=> Butanoyl-CoA + NADH + H+ (R01172, EC 1.2.1.10). Catalysed by acetaldehyde dehydrogenase / alcohol dehydrogenase: adhE.
* Cob(I)alamin <=> Cobamide coenzyme. ATP + Cob(I)alamin <=> Triphosphate + Cobamide coenzyme (R01492, EC 2.5.1.17). Catalysed by cob(I)alamin adenosyltransferase: cobA.
* Deoxycytidine <=> dCMP. dCMP + H2O <=> Deoxycytidine + Orthophosphate (R01664, EC 3.1.3.5, 3.1.3.89, 3.1.3.-). Catalysed by 5'-nucleotidase: VC0395_0478; 5'/3'-nucleotidase: surE; 5'-deoxynucleotidase: VC0395_A1564; pyrimidine 5'-nucleotidase: VC0395_0550; 5'-nucleotidase / UDP-sugar diphosphatase: ushA.
* Pyridoxal <=> Pyridoxamine. Pyridoxamine + H2O + Oxygen <=> Pyridoxal + Ammonia + Hydrogen peroxide (R01710, EC 1.4.3.5). Catalysed by pyridoxamine 5'-phosphate oxidase: pdxH.
* Pyridoxal <=> Pyridoxine. Pyridoxine + Oxygen <=> Pyridoxal + Hydrogen peroxide (R01711, EC 1.4.3.5). Catalysed by pyridoxamine 5'-phosphate oxidase: pdxH.
* (R)-S-Lactoylglutathione <=> (R)-Lactate. (R)-S-Lactoylglutathione + H2O <=> Glutathione + (R)-Lactate (R01736, EC 3.1.2.6). Catalysed by hydroxyacylglutathione hydrolase: VC0395_A0890, VC0395_A1828.
* O-Acetyl-L-homoserine <=> L-Homoserine. Acetyl-CoA + L-Homoserine <=> CoA + O-Acetyl-L-homoserine (R01776, EC 2.3.1.31). Catalysed by homoserine O-succinyltransferase/O-acetyltransferase: metA.
* D-Glucosamine <=> D-Glucosamine 6-phosphate. ATP + D-Glucosamine <=> ADP + D-Glucosamine 6-phosphate (R01961, EC 2.7.1.8). Catalysed by glucosamine kinase: VC0395_A0143.
* O-Acetyl-L-homoserine <=> L-Homocysteine. O-Acetyl-L-homoserine + Thiosulfate + Thioredoxin + H+ <=> L-Homocysteine + Sulfite + Thioredoxin disulfide + Acetate (R02026). Catalysed by cystathionine gamma-synthase: metB.
* Imidazole-4-acetaldehyde <=> Imidazole-4-acetate. Imidazole-4-acetaldehyde + NAD+ + H2O <=> Imidazole-4-acetate + NADH + H+ (R04065, EC 1.2.1.3). Catalysed by aldehyde dehydrogenase (NAD+): aldA-1, aldA-2.
* D-Mannitol 1-phosphate <=> D-Fructose 6-phosphate. D-Mannitol 1-phosphate + NAD+ <=> D-Fructose 6-phosphate + NADH + H+ (R00758, EC 1.1.1.17). Catalysed by mannitol-1-phosphate 5-dehydrogenase: mtlD (VC0395_0195).
* Nicotinamide-beta-riboside <=> Nicotinamide. Nicotinamide-beta-riboside + Orthophosphate <=> Nicotinamide + alpha-D-Ribose 1-phosphate (R02294, EC 2.4.2.1). Catalysed by purine-nucleoside phosphorylase: deoD-2, deoD-1.
* Nicotinamide-beta-riboside <=> Nicotinamide D-ribonucleotide. Nicotinamide D-ribonucleotide + H2O <=> Nicotinamide-beta-riboside + Orthophosphate (R02323, EC 3.1.3.5). Catalysed by 5'-nucleotidase: VC0395_0478; 5'/3'-nucleotidase: surE; 5'-nucleotidase / UDP-sugar diphosphatase: ushA.
* Nicotinamide D-ribonucleotide <=> NAD+. NAD+ + H2O <=> AMP + Nicotinamide D-ribonucleotide (R00103, EC 3.6.1.22, 3.6.1.9). Catalysed by NAD+ diphosphatase: VC0395_A2733; nucleoside triphosphate diphosphatase: mazG.
* Nicotinamide D-ribonucleotide <=> NAD+. ATP + Nicotinamide D-ribonucleotide <=> Diphosphate + NAD+ (R00137, EC 2.7.7.18). Catalysed by nicotinate-nucleotide adenylyltransferase: VC0395_1020.
* Nicotinamide D-ribonucleotide <=> Nicotinate D-ribonucleotide. Nicotinamide D-ribonucleotide + H2O <=> Nicotinate D-ribonucleotide + Ammonia (R02322, EC 3.5.1.42). Catalysed by nicotinamide-nucleotide amidase: VC0395_A0069.
* Deoxycytidine <=> Deoxyuridine. Deoxycytidine + H2O <=> Deoxyuridine + Ammonia (R02485, EC 3.5.4.5). Catalysed by cytidine deaminase: cdd.
* Deoxyuridine <=> dUMP. ATP + Deoxyuridine <=> ADP + dUMP (R02099, EC 2.7.1.21). Catalysed by thymidine kinase: tdk.
* Deoxyuridine <=> dUMP. dUMP + H2O <=> Deoxyuridine + Orthophosphate (R02102, EC 3.1.3.5, 3.1.3.89, 3.1.3.-). Catalysed by 5'-nucleotidase: VC0395_0478; 5'/3'-nucleotidase: surE; 5'-deoxynucleotidase: VC0395_A1564; pyrimidine 5'-nucleotidase: VC0395_0550; 5'-nucleotidase / UDP-sugar diphosphatase: ushA.
* Deoxyuridine <=> Uracil. Deoxyuridine + Orthophosphate <=> Uracil + 2-Deoxy-D-ribose 1-phosphate (R02484, EC 2.4.2.3, 2.4.2.4, 2.4.2.1). Catalysed by uridine phosphorylase: udp-2, udp-1; thymidine phosphorylase: deoA; purine-nucleoside phosphorylase: deoD-2, deoD-1.
* (R)-S-Lactoylglutathione <=> Methylglyoxal. (R)-S-Lactoylglutathione <=> Glutathione + Methylglyoxal (R02530, EC 4.4.1.5). Catalysed by lactoylglutathione lyase: gloA (VC0395_A0531).
* Mannitol <=> D-Mannitol 1-phosphate. Protein N(pi)-phospho-L-histidine + Mannitol <=> Protein histidine + D-Mannitol 1-phosphate (R02704, EC 2.7.1.197). Catalysed by mannitol PTS system EIICBA or EIICB component: mtlA (VC0395_0196).
* beta-D-Fructose 6-phosphate <=> alpha-D-Glucose 6-phosphate. alpha-D-Glucose 6-phosphate <=> beta-D-Fructose 6-phosphate (R02740, EC 5.3.1.9). Catalysed by glucose-6-phosphate isomerase: pgi.
* 2-Deoxy-D-ribose 1-phosphate <=> 2-Deoxy-D-ribose 5-phosphate (R02749, EC 5.4.2.7). Catalysed by phosphopentomutase: deoB.
* 2-Deoxy-D-ribose 5-phosphate <=> D-Glyceraldehyde 3-phosphate. 2-Deoxy-D-ribose 5-phosphate <=> D-Glyceraldehyde 3-phosphate + Acetaldehyde (R01066, EC 4.1.2.4). Catalysed by deoxyribose-phosphate aldolase: deoC (VC0395_A1929).
* 2-Deoxy-D-ribose 5-phosphate <=> Deoxyribose. 2-Deoxy-D-ribose 5-phosphate + ADP <=> Deoxyribose + ATP (R02750, EC 2.7.1.15). Catalysed by ribokinase: rbsK.
* 3-Oxoacyl-[acyl-carrier protein] <=> (3R)-3-Hydroxyacyl-[acyl-carrier protein]. (3R)-3-Hydroxyacyl-[acyl-carrier protein] + NADP+ <=> 3-Oxoacyl-[acyl-carrier protein] + NADPH + H+ (R02767, EC 1.1.1.100). Catalysed by 3-oxoacyl-[acyl-carrier protein] reductase: fabG.
* (3R)-3-Hydroxyacyl-[acyl-carrier protein] <=> trans-2,3-Dehydroacyl-[acyl-carrier protein]. (3R)-3-Hydroxyacyl-[acyl-carrier protein] <=> trans-2,3-Dehydroacyl-[acyl-carrier protein] + H2O (R10208, EC 4.2.1.59). Catalysed by 3-hydroxyacyl-[acyl-carrier protein] dehydratase / trans-2-decenoyl-[acyl-carrier protein] isomerase: fabA; 3-hydroxyacyl-[acyl-carrier-protein] dehydratase: fabZ.
* UDP-N-acetylmuramoyl-L-alanine <=> UDP-N-acetylmuramoyl-L-alanyl-D-glutamate. ATP + UDP-N-acetylmuramoyl-L-alanine + D-Glutamate <=> ADP + Orthophosphate + UDP-N-acetylmuramoyl-L-alanyl-D-glutamate (R02783, EC 6.3.2.9). Catalysed by UDP-N-acetylmuramoylalanine--D-glutamate ligase: murD (VC0395_A1981).
* UDP-N-acetylmuramoyl-L-alanyl-gamma-D-glutamyl-L-lysine <=> UDPMurNAc(oyl-L-Ala-D-gamma-Glu-L-Lys-D-Ala-D-Ala). ATP + UDP-N-acetylmuramoyl-L-alanyl-gamma-D-glutamyl-L-lysine + D-Alanyl-D-alanine <=> ADP + Orthophosphate + UDPMurNAc(oyl-L-Ala-D-gamma-Glu-L-Lys-D-Ala-D-Ala) (R04573, EC 6.3.2.10). Catalysed by UDP-N-acetylmuramoyl-tripeptide--D-alanyl-D-alanine ligase: murF.
* UDPMurNAc(oyl-L-Ala-D-gamma-Glu-L-Lys-D-Ala-D-Ala) <=> MurAc(oyl-L-Ala-D-gamma-Glu-L-Lys-D-Ala-D-Ala)-diphospho-undecaprenol. UDPMurNAc(oyl-L-Ala-D-gamma-Glu-L-Lys-D-Ala-D-Ala) + di-trans,poly-cis-Undecaprenyl phosphate <=> UMP + MurAc(oyl-L-Ala-D-gamma-Glu-L-Lys-D-Ala-D-Ala)-diphospho-undecaprenol (R05629, EC 2.7.8.13). Catalysed by phospho-N-acetylmuramoyl-pentapeptide-transferase: mraY.
* MurAc(oyl-L-Ala-D-gamma-Glu-L-Lys-D-Ala-D-Ala)-diphospho-undecaprenol <=> Undecaprenyl-diphospho-N-acetylmuramoyl-(N-acetylglucosamine)-L-alanyl-gamma-D-glutamyl-L-lysyl-D-alanyl-D-alanine. MurAc(oyl-L-Ala-D-gamma-Glu-L-Lys-D-Ala-D-Ala)-diphospho-undecaprenol + UDP-N-acetyl-alpha-D-glucosamine <=> Undecaprenyl-diphospho-N-acetylmuramoyl-(N-acetylglucosamine)-L-alanyl-gamma-D-glutamyl-L-lysyl-D-alanyl-D-alanine + UDP (R05662, EC 2.4.1.227). Catalysed by UDP-N-acetylglucosamine--N-acetylmuramyl-(pentapeptide) pyrophosphoryl-undecaprenol N-acetylglucosamine transferase: murG.
* XTP <=> Xanthosine 5'-phosphate. XTP + H2O <=> Xanthosine 5'-phosphate + Diphosphate (R02720, EC 3.6.1.66). Catalysed by XTP/dITP diphosphohydrolase: VC0395_A0008.
* Pantetheine <=> Pantetheine 4'-phosphate. ATP + Pantetheine <=> ADP + Pantetheine 4'-phosphate (R02971, EC 2.7.1.33). Catalysed by type I pantothenate kinase: coaA.
* UDP-N-acetylmuramoyl-L-alanine <=> UDP-N-acetylmuramate. ATP + UDP-N-acetylmuramate + L-Alanine <=> ADP + Orthophosphate + UDP-N-acetylmuramoyl-L-alanine (R03193, EC 6.3.2.8). Catalysed by UDP-N-acetylmuramate--alanine ligase: murC (VC0395_A1978).
* O-Acetyl-L-homoserine <=> L-Cystathionine. O-Acetyl-L-homoserine + L-Cysteine <=> L-Cystathionine + Acetate (R03217, EC 2.5.1.48). Catalysed by cystathionine gamma-synthase: metB.
* 4-Trimethylammoniobutanal <=> 4-Trimethylammoniobutanoate. 4-Trimethylammoniobutanal + NAD+ + H2O <=> 4-Trimethylammoniobutanoate + NADH + H+ (R03283, EC 1.2.1.3). Catalysed by aldehyde dehydrogenase (NAD+): aldA-1, aldA-2.
* 2',3'-Cyclic AMP <=> 3'-AMP. 2',3'-Cyclic AMP + H2O <=> 3'-AMP (R03537, EC 3.1.4.16). Catalysed by 2',3'-cyclic-nucleotide 2'-phosphodiesterase / 3'-nucleotidase: VC0395_A1992, cpdB (VC0395_A2139).
* 3'-AMP <=> Adenosine. 3'-AMP + H2O <=> Adenosine + Orthophosphate (R01562, EC 3.1.3.6). Catalysed by 2',3'-cyclic-nucleotide 2'-phosphodiesterase / 3'-nucleotidase: VC0395_A1992, cpdB; 5'/3'-nucleotidase: surE.
* 2',3'-Cyclic UMP <=> 3'-UMP. 2',3'-Cyclic UMP + H2O <=> 3'-UMP (R03538, EC 3.1.4.16). Catalysed by 2',3'-cyclic-nucleotide 2'-phosphodiesterase / 3'-nucleotidase: VC0395_A1992, cpdB.
* 3'-UMP <=> Uridine. 3'-UMP + H2O <=> Uridine + Orthophosphate (R01877, EC 3.1.3.6). Catalysed by 2',3'-cyclic-nucleotide 2'-phosphodiesterase / 3'-nucleotidase: VC0395_A1992, cpdB; 5'/3'-nucleotidase: surE.
* Carbamate <=> Carbamoyl phosphate. ATP + Carbamate <=> ADP + Carbamoyl phosphate (R01395, EC 6.3.5.5). Catalysed by carbamoyl-phosphate synthase large subunit: carB; carbamoyl-phosphate synthase small subunit: carA.
* Glutaminyl-tRNA <=> L-Glutamine. ATP + L-Glutamine + tRNA(Gln) <=> AMP + Diphosphate + Glutaminyl-tRNA (R03652, EC 6.1.1.18). Catalysed by glutaminyl-tRNA synthetase: glnS (VC0395_A0517).
* Phylloquinone <=> Phylloquinol. Phylloquinone + NADH + H+ <=> Phylloquinol + NAD+ (R03816, EC 1.6.5.2). Catalysed by NAD(P)H dehydrogenase (quinone): wrbA.
* 2',3'-Cyclic CMP <=> 3'-CMP. 2',3'-Cyclic CMP + H2O <=> 3'-CMP (R03929, EC 3.1.4.16). Catalysed by 2',3'-cyclic-nucleotide 2'-phosphodiesterase / 3'-nucleotidase: VC0395_A1992, cpdB.
* 3'-CMP <=> Cytidine. 3'-CMP + H2O <=> Cytidine + Orthophosphate (R02370, EC 3.1.3.6). Catalysed by 2',3'-cyclic-nucleotide 2'-phosphodiesterase / 3'-nucleotidase: VC0395_A1992, cpdB; 5'/3'-nucleotidase: surE.
* 3-Hydroxyisovaleryl-CoA <=> 3-Methylcrotonyl-CoA. 3-Hydroxyisovaleryl-CoA <=> 3-Methylcrotonyl-CoA + H2O (R04137, EC 4.2.1.17). Catalysed by 3-hydroxyacyl-CoA dehydrogenase / enoyl-CoA hydratase / 3-hydroxybutyryl-CoA epimerase: yfcX; 3-hydroxyacyl-CoA dehydrogenase / enoyl-CoA hydratase / 3-hydroxybutyryl-CoA epimerase / enoyl-CoA isomerase: fadB.
* 2-Aminoethylphosphonate <=> Phosphonoacetaldehyde. 2-Aminoethylphosphonate + Pyruvate <=> Phosphonoacetaldehyde + L-Alanine (R04152, EC 2.6.1.37). Catalysed by 2-aminoethylphosphonate-pyruvate transaminase: phnW (VC0395_0546).
* Globoside <=> alpha-D-Galactosyl-(1->4)-beta-D-galactosyl-(1->4)-beta-D-glucosyl-(1<->1)-ceramide. alpha-D-Galactosyl-(1->4)-beta-D-galactosyl-(1->4)-beta-D-glucosyl-(1<->1)-ceramide + N-Acetyl-D-galactosamine <=> Globoside + H2O (R04184, EC 3.2.1.52). Catalysed by hexosaminidase: chb-1, chb-2.
* alpha-D-Galactosyl-(1->4)-beta-D-galactosyl-(1->4)-beta-D-glucosyl-(1<->1)-ceramide <=> Lactosylceramide. alpha-D-Galactosyl-(1->4)-beta-D-galactosyl-(1->4)-beta-D-glucosyl-(1<->1)-ceramide + H2O <=> D-Galactose + Lactosylceramide (R03618, EC 3.2.1.22). Catalysed by alpha-galactosidase: VC0395_A1295.
* (2S,3S)-3-Hydroxy-2-methylbutanoyl-CoA <=> 2-Methylacetoacetyl-CoA. (2S,3S)-3-Hydroxy-2-methylbutanoyl-CoA + NAD+ <=> 2-Methylacetoacetyl-CoA + NADH + H+ (R04203, EC 1.1.1.35). Catalysed by 3-hydroxyacyl-CoA dehydrogenase / enoyl-CoA hydratase / 3-hydroxybutyryl-CoA epimerase: yfcX; 3-hydroxyacyl-CoA dehydrogenase / enoyl-CoA hydratase / 3-hydroxybutyryl-CoA epimerase / enoyl-CoA isomerase: fadB.
* (2S,3S)-3-Hydroxy-2-methylbutanoyl-CoA <=> 2-Methylbut-2-enoyl-CoA. (2S,3S)-3-Hydroxy-2-methylbutanoyl-CoA <=> 2-Methylbut-2-enoyl-CoA + H2O (R04204, EC 4.2.1.17). Catalysed by 3-hydroxyacyl-CoA dehydrogenase / enoyl-CoA hydratase / 3-hydroxybutyryl-CoA epimerase: yfcX; 3-hydroxyacyl-CoA dehydrogenase / enoyl-CoA hydratase / 3-hydroxybutyryl-CoA epimerase / enoyl-CoA isomerase: fadB.
* N-Acetyl-D-galactosaminyl-(N-acetylneuraminyl)-D-galactosyl-D-glucosylceramide <=> GM3. N-Acetyl-D-galactosaminyl-(N-acetylneuraminyl)-D-galactosyl-D-glucosylceramide + H2O <=> GM3 + N-Acetyl-D-galactosamine (R04586, EC 3.2.1.52). Catalysed by hexosaminidase: chb-1, chb-2.
* 5-Hydroxyindoleacetaldehyde <=> 5-Hydroxyindoleacetate. 5-Hydroxyindoleacetaldehyde + NAD+ + H2O <=> 5-Hydroxyindoleacetate + H+ + NADH (R04903, EC 1.2.1.3). Catalysed by aldehyde dehydrogenase (NAD+): aldA-1, aldA-2.
* L-Selenocysteine <=> L-Selenocystathionine. O-Phosphorylhomoserine + L-Selenocysteine <=> L-Selenocystathionine + Orthophosphate (R04944, EC 2.5.1.48). Catalysed by cystathionine gamma-synthase: metB.
* L-Selenocystathionine <=> Selenohomocysteine. L-Selenocystathionine + H2O <=> Selenohomocysteine + Ammonia + Pyruvate (R04941, EC 4.4.1.13). Catalysed by cysteine-S-conjugate beta-lyase: metC.
* Selenohomocysteine <=> L-Selenomethionine. Selenohomocysteine + 5-Methyltetrahydropteroyltri-L-glutamate <=> L-Selenomethionine + Tetrahydropteroyltri-L-glutamate (R09365, EC 2.1.1.13, 2.1.1.14). Catalysed by 5-methyltetrahydrofolate--homocysteine methyltransferase: metH; 5-methyltetrahydropteroyltriglutamate--homocysteine methyltransferase: metE.
* L-Selenomethionine <=> Selenomethionyl-tRNA(Met). ATP + L-Selenomethionine + tRNA(Met) <=> AMP + Diphosphate + Selenomethionyl-tRNA(Met) (R04773, EC 6.1.1.10). Catalysed by methionyl-tRNA synthetase: metG (VC0395_A0554).
* L-Selenocysteine <=> L-Selenocystathionine. O-Succinyl-L-homoserine + L-Selenocysteine <=> L-Selenocystathionine + Succinate (R04946, EC 2.5.1.48). Catalysed by cystathionine gamma-synthase: metB.
* GA2 <=> Lactosylceramide. GA2 + H2O <=> Lactosylceramide + N-Acetyl-D-galactosamine (R03492, EC 3.2.1.52). Catalysed by hexosaminidase: chb-1, chb-2.
* 2',3'-Cyclic GMP <=> Guanosine 3'-phosphate. 2',3'-Cyclic GMP + H2O <=> Guanosine 3'-phosphate (R05135, EC 3.1.4.16). Catalysed by 2',3'-cyclic-nucleotide 2'-phosphodiesterase / 3'-nucleotidase: VC0395_A1992, cpdB.
* Guanosine 3'-phosphate <=> Guanosine. Guanosine 3'-phosphate + H2O <=> Guanosine + Orthophosphate (R02148, EC 3.1.3.6). Catalysed by 2',3'-cyclic-nucleotide 2'-phosphodiesterase / 3'-nucleotidase: VC0395_A1992, cpdB; 5'/3'-nucleotidase: surE.
* trans-3-Chloroacrylic acid <=> trans-3-Chloroallyl aldehyde. trans-3-Chloroallyl aldehyde + H2O <=> trans-3-Chloroacrylic acid + 2 H+ (R05237, EC 1.2.1.3). Catalysed by aldehyde dehydrogenase (NAD+): aldA-1, aldA-2.
* trans-3-Chloroallyl aldehyde <=> trans-3-Chloro-2-propene-1-ol. trans-3-Chloro-2-propene-1-ol + NAD+ <=> trans-3-Chloroallyl aldehyde + NADH + H+ (R05233, EC 1.1.1.1). Catalysed by acetaldehyde dehydrogenase / alcohol dehydrogenase: adhE.
* cis-3-Chloroacrylic acid <=> cis-3-Chloroallyl aldehyde. cis-3-Chloroallyl aldehyde + H2O <=> cis-3-Chloroacrylic acid + 2 H+ (R05238, EC 1.2.1.3). Catalysed by aldehyde dehydrogenase (NAD+): aldA-1, aldA-2.
* cis-3-Chloroallyl aldehyde <=> cis-3-Chloro-2-propene-1-ol. cis-3-Chloro-2-propene-1-ol + NAD+ <=> cis-3-Chloroallyl aldehyde + NADH + H+ (R05234, EC 1.1.1.1). Catalysed by acetaldehyde dehydrogenase / alcohol dehydrogenase: adhE.
* Chloroacetic acid <=> Chloroacetaldehyde. Chloroacetaldehyde + NAD+ + H2O <=> Chloroacetic acid + NADH + H+ (R05286, EC 1.2.1.3). Catalysed by aldehyde dehydrogenase (NAD+): aldA-1, aldA-2.
* Reduced riboflavin <=> Riboflavin. Reduced riboflavin + NADP+ <=> Riboflavin + NADPH + H+ (R05707, EC 1.5.1.41). Catalysed by NAD(P)H-flavin reductase: VC0395_A2704.
* L-Allothreonine <=> Glycine. L-Allothreonine <=> Glycine + Acetaldehyde (R06171, EC 4.1.2.48). Catalysed by threonine aldolase: ybjU.
* (R)-Lipoate <=> Lipoyl-AMP. ATP + (R)-Lipoate <=> Diphosphate + Lipoyl-AMP (R07770, EC 6.3.1.20). Catalysed by lipoate---protein ligase: lplA.
* Reduced riboflavin <=> Riboflavin. Reduced riboflavin + NAD+ <=> Riboflavin + NADH + H+ (R09750, EC 1.5.1.41). Catalysed by NAD(P)H-flavin reductase: VC0395_A2704.
* (S)-2-Aminobutanoate <=> 2-Oxobutanoate. (S)-2-Aminobutanoate + 2-Oxoglutarate <=> 2-Oxobutanoate + L-Glutamate (R10991, EC 2.6.1.42). Catalysed by branched-chain amino acid aminotransferase: ilvE.
* (S)-2-Aminobutanoate <=> gamma-L-Glutamyl-L-2-aminobutyrate. ATP + L-Glutamate + (S)-2-Aminobutanoate <=> ADP + Orthophosphate + gamma-L-Glutamyl-L-2-aminobutyrate (R10993, EC 6.3.2.2). Catalysed by glutamate---cysteine ligase: gshA.
* gamma-L-Glutamyl-L-2-aminobutyrate <=> Ophthalmate. ATP + gamma-L-Glutamyl-L-2-aminobutyrate + Glycine <=> ADP + Orthophosphate + Ophthalmate (R10994, EC 6.3.2.3). Catalysed by glutathione synthase: gshB.
* (R)-Lipoate <=> Enzyme N6-(lipoyl)lysine. ATP + (R)-Lipoate + [Lipoyl-carrier protein]-L-lysine <=> Protein N6-(lipoyl)lysine + AMP + Diphosphate (R11143, EC 6.3.1.20). Catalysed by lipoate---protein ligase: lplA.
* Oxamate <=> Oxalate. Oxamate + H2O <=> Oxalate + Ammonia (R11617, EC 3.5.1.126). Catalysed by oxamate amidohydrolase: VC0395_0492.
* H. pylori KDO2-lipid IVA <=> Stearoyl-KDO2-lipid IVA. Octadecanoyl-[acyl-carrier protein] + H. pylori KDO2-lipid IVA <=> Stearoyl-KDO2-lipid IVA + Acyl-carrier protein (R12193, EC 2.3.1.-). Catalysed by Kdo2-lipid IVA lauroyltransferase/acyltransferase: htrB.
* Acyl-[acyl-carrier protein] <=> Acyl phosphate. Acyl-[acyl-carrier protein] + Orthophosphate <=> Acyl phosphate + Acyl-carrier protein (R12240, EC 2.3.1.274). Catalysed by phosphate acyltransferase: plsX (VC0395_A1610).
* (R)-Lipoate <=> Lipoylprotein. ATP + (R)-Lipoate + Glycine cleavage system H <=> Lipoylprotein + AMP + Diphosphate (R12433, EC 6.3.1.20). Catalysed by lipoate---protein ligase: lplA.
* Dihydrolipoate <=> Dihydrolipoyl-AMP. ATP + Dihydrolipoate <=> Dihydrolipoyl-AMP + Diphosphate (R12434). Catalysed by lipoate---protein ligase: lplA.
* Acyl-[acyl-carrier protein] + Malonyl-[acyl-carrier protein] <=> 3-Oxoacyl-[acyl-carrier protein] + CO2 + Acyl-carrier protein (R02768, EC 2.3.1.179, 2.3.1.41). Catalysed by 3-oxoacyl-[acyl-carrier-protein] synthase I: fabB; 3-oxoacyl-[acyl-carrier-protein] synthase II: fabF.

Other genes on the map
* ccoN (VC0395_A1053): cytochrome c oxidase, subunit CcoN [K00404; EC 7.1.1.9]
* ccoO (VC0395_A1052): cytochrome c oxidase, subunit CcoO [K00405]
* ccoP (VC0395_A1050): cytochrome c oxidase, subunit CcoP [K00406]
* ccoQ (VC0395_A1051): cytochrome c oxidase, cbb3-type, CcoQ subunit [K00407]
* petA (VC0395_A0105): ubiquinol--cytochrome c reductase, iron-sulfur subunit [K00411; EC 7.1.1.8]
* petB (VC0395_A0106): ubiquinol--cytochrome c reductase, cytochrome B [K00412]
* petC (VC0395_A0107): ubiquinol--cytochrome c reductase, cytochrome c1 [K00413]
* atpB (VC0395_A2522): ATP synthase F0, A subunit [K02108]
* atpF (VC0395_A2524): ATP synthase F0, B subunit [K02109]
* atpE (VC0395_A2523): ATP synthase F0, C subunit [K02110]
* atpA (VC0395_A2526): ATP synthase F1, alpha subunit [K02111; EC 7.1.2.2, 7.2.2.1]
* atpD (VC0395_A2528): ATP synthase F1, beta subunit [K02112; EC 7.1.2.2, 7.2.2.1]
* atpH (VC0395_A2525): ATP synthase F1, delta subunit [K02113]
* atpC (VC0395_A2529): ATP synthase F1, epsilon subunit [K02114]
* atpG (VC0395_A2527): ATP synthase F1, gamma subunit [K02115]
* nagB (VC0395_0216): glucosamine-6-phosphate isomerase [K02564; EC 3.5.99.6]
* rfaF (VC0395_A2616): ADP-heptose--LPS heptosyltransferase II [K02843; EC 2.4.99.24]
* VC0395_A2617: putative membrane protein [K02847; EC 2.4.99.26]
* torC (VC0395_A1297): cytochrome c-type protein TorC [K03532]
* torD (VC0395_A1323): torD protein [K03533]
* ftsI (VC0395_A1985): penicillin-binding protein 3 [K03587; EC 3.4.16.4]
* ndh (VC0395_A1480): NADH dehydrogenase [K03885; EC 1.6.5.9]
* mrcB (VC0395_A0131): penicillin-binding protein 1B [K05365; EC 2.4.99.28, 3.4.16.4]
* mrcA (VC0395_A2212): penicillin-binding protein 1A [K05366; EC 2.4.99.28, 3.4.16.4]
* mrdA (VC0395_A0473): penicillin-binding protein 2 [K05515; EC 3.4.16.4]
* dacA-2 (VC0395_0960): D-alanyl-D-alanine carboxypeptidase [K07258; EC 3.4.16.4]
* dacA-1 (VC0395_A0470): D-alanyl-D-alanine carboxypeptidase [K07258; EC 3.4.16.4]
* dacB (VC0395_A0161): D-alanyl-D-alanine carboxypeptidase/D-alanyl-D-alanine-endopeptidase [K07259; EC 3.4.16.4, 3.4.21.-]
* yecK (VC0395_A1539): cytochrome c-type protein YecK [K07821]
* VC0395_A0185: conserved hypothetical protein [K24843]

The pathway described above: Metabolic pathways - Vibrio cholerae O1 O395
KEGG pathway vco01100

Modules complete in this genome
* Valine/isoleucine biosynthesis, pyruvate => valine / 2-oxobutanoate => isoleucine (M00019)
* Serine biosynthesis, glycerate-3P => serine (M00020)
* Cysteine biosynthesis, serine => cysteine (M00021)
* Shikimate pathway, phosphoenolpyruvate + erythrose-4P => chorismate (M00022)
* Tryptophan biosynthesis, chorismate => tryptophan (M00023)
* Phenylalanine biosynthesis, chorismate => phenylpyruvate => phenylalanine (M00024)
* Tyrosine biosynthesis, chorismate => HPP => tyrosine (M00025)
* GABA (gamma-Aminobutyrate) shunt (M00027)
* Riboflavin biosynthesis, plants and bacteria, GTP => riboflavin/FMN/FAD (M00125)
* Fumarate reductase, prokaryotes (M00150)
* Histidine biosynthesis, PRPP => histidine (M00026)
* Ornithine biosynthesis, glutamate => ornithine (M00028)
* De novo purine biosynthesis, PRPP + glutamine => IMP (M00048)
* Adenine ribonucleotide biosynthesis, IMP => ADP,ATP (M00049)
* Guanine ribonucleotide biosynthesis, IMP => GDP,GTP (M00050)
* De novo pyrimidine biosynthesis, glutamine (+ PRPP) => UMP (M00051)
* Pyrimidine ribonucleotide biosynthesis, UMP => UDP/UTP,CDP/CTP (M00052)
* Cytochrome c oxidase, cbb3-type (M00156)
* Ectoine biosynthesis, aspartate => ectoine (M00033)
* Deoxyribonucleotide biosynthesis, ADP/GDP/CDP/UDP => dATP/dGTP/dCTP/dUTP (M00053)
* beta-Oxidation, acyl-CoA synthesis (M00086)
* KDO2-lipid A biosynthesis, Raetz pathway, LpxL-LpxM type (M00060)
* CMP-KDO biosynthesis, ribulose-5P => CMP-KDO (M00063)
* ADP-LDmanHep biosynthesis, sedoheptulose-7P => ADP-LDmanHep (M00064)
* C1-unit interconversion, prokaryotes (M00140)
* Tyrosine degradation, tyrosine => homogentisate (M00044)
* Histidine degradation, histidine => N-formiminoglutamate => glutamate (M00045)
* Succinate dehydrogenase, prokaryotes (M00149)
* Citrate cycle, first carbon oxidation, oxaloacetate => 2-oxoglutarate (M00010)
* Citrate cycle, second carbon oxidation, 2-oxoglutarate => oxaloacetate (M00011)
* Glyoxylate cycle (M00012)
* Glycolysis, core module involving three-carbon compounds (M00002)
* Gluconeogenesis, oxaloacetate => fructose-6P (M00003)
* Pentose phosphate pathway (Pentose phosphate cycle) (M00004)
* PRPP biosynthesis, ribose-5P => PRPP (M00005)
* Pentose phosphate pathway, oxidative phase, glucose-6P => ribulose-5P (M00006)
* NAD biosynthesis, aspartate => quinolinate => NAD (M00115)
* Menaquinone biosynthesis, chorismate (+ polyprenyl-PP) => menaquinol (M00116)
* Ubiquinone biosynthesis, prokaryotes, chorismate (+ polyprenyl-PP) => ubiquinol (M00117)
* Glutathione biosynthesis, glutamate => glutathione (M00118)
* Pentose phosphate pathway, non-oxidative phase, fructose-6P => ribose-5P (M00007)
* Entner-Doudoroff pathway, glucose-6P => glyceraldehyde-3P + pyruvate (M00008)
* Citrate cycle (TCA cycle, Krebs cycle) (M00009)
* Proline biosynthesis, glutamate => proline (M00015)
* Lysine biosynthesis, succinyl-DAP pathway, aspartate => lysine (M00016)
* Methionine biosynthesis, aspartate => homoserine => methionine (M00017)
* Threonine biosynthesis, aspartate => homoserine => threonine (M00018)
* Coenzyme A biosynthesis, pantothenate => CoA (M00120)
* Heme biosynthesis, plants and bacteria, glutamate => heme (M00121)
* Cobalamin biosynthesis, cobyrinate a,c-diamide => cobalamin (M00122)
* Biotin biosynthesis, pimeloyl-ACP/CoA => biotin (M00123)
* Pyridoxal phosphate biosynthesis, erythrose-4P => pyridoxal-P (M00124)
* Assimilatory sulfate reduction, sulfate => H2S (M00176)
* Cytochrome bc1 complex respiratory unit (M00151)
* Ascorbate degradation, ascorbate => D-xylulose-5P (M00550)
* Glycine cleavage system (M00621)
* Galactose degradation, Leloir pathway, galactose => alpha-D-glucose-1P (M00632)
* UDP-Gal biosynthesis, Gal => UDP-Gal (M00554)
* Isoleucine biosynthesis, threonine => 2-oxobutanoate => isoleucine (M00570)
* F-type ATPase, prokaryotes and chloroplasts (M00157)
* Phosphate acetyltransferase-acetate kinase pathway, acetyl-CoA => acetate (M00579)
* Leucine biosynthesis, 2-oxoisovalerate => 2-oxoisocaproate (M00432)
* Fatty acid biosynthesis, initiation (M00082)
* Fatty acid biosynthesis, elongation (M00083)
* CAM (Crassulacean acid metabolism), dark (M00168)
* Pyruvate oxidation, pyruvate => acetyl-CoA (M00307)
* beta-Oxidation (M00087)
* Phosphatidylethanolamine (PE) biosynthesis, PA => PS => PE (M00093)
* Arginine biosynthesis, ornithine => arginine (M00844)
* Glycogen degradation, glycogen => glucose-6P (M00855)
* Glycogen biosynthesis, glucose-1P => glycogen/starch (M00854)
* Lipoic acid biosynthesis, plants and bacteria, octanoyl-ACP => dihydrolipoyl-E2/H (M00881)
* Molybdenum cofactor biosynthesis, GTP => molybdenum cofactor (M00880)
* Proline degradation, proline => glutamate (M00970)
* UDP-GlcNAc biosynthesis, prokaryotes, Fru-6P => UDP-GlcNAc (M00909)
* Ubiquinone biosynthesis, O2-independent, prokaryotes, chorismate (+ polyprenyl-PP) => ubiquinol (M00989)
* UDP-MurNAc biosynthesis, Fru-6P => UDP-MurNAc (M00995)
* PreQ1 biosynthesis, GTP => 7-Aminomethyl-7-deazaguanine (M00988)
* GDP-D-Rha4N biosynthesis, Fru-6P => GDP-D-Rha4N (M01006)
* UDP-QuiNAc biosynthesis, UDP-GlcNAc => UDP-QuiNAc (M01009)
* UDP-ManNAcA biosynthesis, UDP-GlcNAc => UDP-ManNAcA (M01014)
* Methylcitrate cycle (M00982)
* GDP-Man biosynthesis, Fru-6P => GDP-Man (M01000)

Related pathways
* Glycolysis / Gluconeogenesis; Citrate cycle (TCA cycle); Pentose phosphate pathway; Pentose and glucuronate interconversions; Fructose and mannose metabolism; Galactose metabolism; Ascorbate and aldarate metabolism; Fatty acid biosynthesis; Fatty acid degradation; Ubiquinone and other terpenoid-quinone biosynthesis; Oxidative phosphorylation; Arginine biosynthesis; Purine metabolism; Pyrimidine metabolism; Alanine, aspartate and glutamate metabolism; Glycine, serine and threonine metabolism; Monobactam biosynthesis; Cysteine and methionine metabolism; Valine, leucine and isoleucine degradation; Valine, leucine and isoleucine biosynthesis; Lysine biosynthesis; Lysine degradation; Arginine and proline metabolism; Carbapenem biosynthesis; Histidine metabolism; Tyrosine metabolism; Phenylalanine metabolism; Benzoate degradation; Tryptophan metabolism; Phenylalanine, tyrosine and tryptophan biosynthesis; Novobiocin biosynthesis; beta-Alanine metabolism; Taurine and hypotaurine metabolism; Phosphonate and phosphinate metabolism; Selenocompound metabolism; Cyanoamino acid metabolism; D-Amino acid metabolism; Glutathione metabolism; Starch and sucrose metabolism; Other glycan degradation; Amino sugar and nucleotide sugar metabolism; Streptomycin biosynthesis; Lipopolysaccharide biosynthesis; O-Antigen nucleotide sugar biosynthesis; Exopolysaccharide biosynthesis; Peptidoglycan biosynthesis; Teichoic acid biosynthesis; Glycerolipid metabolism; Inositol phosphate metabolism; Glycerophospholipid metabolism; alpha-Linolenic acid metabolism; Sphingolipid metabolism; Pyruvate metabolism; Chloroalkane and chloroalkene degradation; Naphthalene degradation; Aminobenzoate degradation; Glyoxylate and dicarboxylate metabolism; Nitrotoluene degradation; Propanoate metabolism; Styrene degradation; Butanoate metabolism; C5-Branched dibasic acid metabolism; One carbon pool by folate; Methane metabolism; Thiamine metabolism; Riboflavin metabolism; Vitamin B6 metabolism; Nicotinate and nicotinamide metabolism; Pantothenate and CoA biosynthesis; Biotin metabolism; Lipoic acid metabolism; Folate biosynthesis; Porphyrin metabolism; Terpenoid backbone biosynthesis; Pinene, camphor and geraniol degradation; Nitrogen metabolism; Sulfur metabolism; Caprolactam degradation; Biosynthesis of various plant secondary metabolites; Biosynthesis of unsaturated fatty acids; Biosynthesis of siderophore group nonribosomal peptides
